# Nucleotide excision repair - Sphingopyxis sp. OPL5
KEGG pathway spog03420
Organism: Sphingopyxis sp. OPL5 (Prokaryotes > Bacteria > Alphaproteobacteria > Sphingopyxis)
Projected from a reference pathway through KEGG orthologs, so not all of it need apply to this organism.
Only part of this genome's gene assignments is listed here.
Class: Genetic Information Processing > Replication and repair

Nucleotide excision repair (NER) is a mechanism to recognize and repair bulky DNA damage caused by compounds, environmental carcinogens, and exposure to UV-light. In humans hereditary defects in the NER pathway are linked to at least three diseases: xeroderma pigmentosum (XP), Cockayne syndrome (CS), and trichothiodystrophy (TTD). The repair of damaged DNA involves at least 30 polypeptides within two different sub-pathways of NER known as transcription-coupled repair (TCR-NER) and global genome repair (GGR-NER). TCR refers to the expedited repair of lesions located in the actively transcribed strand of genes by RNA polymerase II (RNAP II). In GGR-NER the first step of damage recognition involves XPC-hHR23B complex together with XPE complex (in prokaryotes, uvrAB complex). The following steps of GGR-NER and TCR-NER are similar.

Genes:
* ligA (EEB18_013995): DNA ligase (NAD+) [K01972; EC 6.5.1.2]
* polA (EEB18_005575): DNA polymerase I [K02335; EC 2.7.7.7]
* uvrA (EEB18_000430): excinuclease ABC subunit A [K03701]
* uvrB (EEB18_004375): excinuclease ABC subunit B [K03702]
* uvrC (EEB18_019270): excinuclease ABC subunit C [K03703]
* mfd (EEB18_015995): transcription-repair coupling factor (superfamily II helicase) [K03723; EC 5.6.2.4]
